A KEGG organism pathway
Organism: Leclercia pneumoniae (Prokaryotes > Bacteria > Enterobacteria > Leclercia)
Projected from a reference pathway through KEGG orthologs, so not all of it need apply to this organism.
Only part of this genome's gene assignments is listed here.

Reaction sequence 1
1) ADP => dADP. dADP + Thioredoxin disulfide + H2O <=> Thioredoxin + ADP (R02017, EC 1.17.4.1). Catalysed by ribonucleoside-diphosphate reductase alpha chain: nrdE (KQ929_04425), nrdA (KQ929_06180); ribonucleoside-diphosphate reductase beta chain: nrdF (KQ929_04420), nrdB (KQ929_06175).
2) dADP <=> dATP. ATP + dADP <=> ADP + dATP (R01137, EC 2.7.4.6). Catalysed by nucleoside-diphosphate kinase: ndk (KQ929_05160).
3) New starting compound: GDP => dGDP. dGDP + Thioredoxin disulfide + H2O <=> GDP + Thioredoxin (R02019, EC 1.17.4.1). Catalysed by ribonucleoside-diphosphate reductase alpha chain: nrdE, nrdA; ribonucleoside-diphosphate reductase beta chain: nrdF, nrdB.
4) dGDP <=> dGTP. ATP + dGDP <=> ADP + dGTP (R01857, EC 2.7.4.6). Catalysed by nucleoside-diphosphate kinase: ndk.
5) New starting compound: CDP => dCDP. dCDP + Thioredoxin disulfide + H2O <=> Thioredoxin + CDP (R02024, EC 1.17.4.1). Catalysed by ribonucleoside-diphosphate reductase alpha chain: nrdE, nrdA; ribonucleoside-diphosphate reductase beta chain: nrdF, nrdB.
6) dCDP <=> dCTP. ATP + dCDP <=> ADP + dCTP (R02326, EC 2.7.4.6). Catalysed by nucleoside-diphosphate kinase: ndk.
7) New starting compound: UDP <=> dUDP. dUDP + Thioredoxin disulfide + H2O <=> Thioredoxin + UDP (R02018, EC 1.17.4.1). Catalysed by ribonucleoside-diphosphate reductase alpha chain: nrdE, nrdA; ribonucleoside-diphosphate reductase beta chain: nrdF, nrdB.
8) dUDP <=> dUTP. ATP + dUDP <=> ADP + dUTP (R02331, EC 2.7.4.6). Catalysed by nucleoside-diphosphate kinase: ndk.

Reaction sequence 2
1) UDP <=> dUDP. Reaction R02018 (nrdE, nrdA, nrdF, nrdB), as in step 7 of reaction sequence 1.
2) dUDP <=> dUTP. Reaction R02331 (ndk), as in step 8 of reaction sequence 1.
3) dUTP => dUMP. dUTP + H2O <=> dUMP + Diphosphate (R02100, EC 3.6.1.23). Catalysed by dUTP diphosphatase: dut (KQ929_20065).
4) dUMP => dTMP. dUMP + 5,10-Methylenetetrahydrofolate <=> Dihydrofolate + dTMP (R02101, EC 2.1.1.45). Catalysed by thymidylate synthase: thyA (KQ929_03750).
5) dTMP => dTDP. ATP + dTMP <=> ADP + dTDP (R02094, EC 2.7.4.9). Catalysed by dTMP kinase: tmk (KQ929_12500).
6) dTDP <=> dTTP. ATP + dTDP <=> ADP + dTTP (R02093, EC 2.7.4.6). Catalysed by nucleoside-diphosphate kinase: ndk.

Reaction sequence 3
1) IMP => Xanthosine 5'-phosphate. IMP + NAD+ + H2O <=> Xanthosine 5'-phosphate + NADH + H+ (R01130, EC 1.1.1.205). Catalysed by IMP dehydrogenase: guaB (KQ929_05235).
2) Xanthosine 5'-phosphate => GMP. ATP + Xanthosine 5'-phosphate + Ammonia <=> AMP + Diphosphate + GMP (R01230, EC 6.3.5.2). Catalysed by GMP synthase (glutamine-hydrolysing): guaA (KQ929_05240). Alternatively: ATP + Xanthosine 5'-phosphate + L-Glutamine + H2O <=> AMP + Diphosphate + GMP + L-Glutamate (R01231, EC 6.3.5.2). Catalysed by GMP synthase (glutamine-hydrolysing): guaA.
3) GMP <=> GDP. ATP + GMP <=> ADP + GDP (R00332, EC 2.7.4.8). Catalysed by guanylate kinase: gmk (KQ929_20105).
4) GDP <=> GTP. ATP + GDP <=> ADP + GTP (R00330, EC 2.7.4.6). Catalysed by nucleoside-diphosphate kinase: ndk.

Reaction sequence 4
1) UMP <=> UDP. ATP + UMP <=> ADP + UDP (R00158, EC 2.7.4.22). Catalysed by uridylate kinase: pyrH (KQ929_16825).
2) UDP <=> UTP. ATP + UDP <=> ADP + UTP (R00156, EC 2.7.4.6). Catalysed by nucleoside-diphosphate kinase: ndk.
3) UTP => CTP. ATP + UTP + Ammonia <=> ADP + Orthophosphate + CTP (R00571, EC 6.3.4.2). Catalysed by CTP synthase: pyrG (KQ929_03950). Alternatively: ATP + UTP + L-Glutamine + H2O <=> ADP + Orthophosphate + CTP + L-Glutamate (R00573, EC 6.3.4.2). Catalysed by CTP synthase: pyrG.
4) CTP <=> CDP. ATP + CDP <=> ADP + CTP (R00570, EC 2.7.4.6). Catalysed by nucleoside-diphosphate kinase: ndk.

Reaction sequence 5
1) IMP => N6-(1,2-Dicarboxyethyl)-AMP. GTP + IMP + L-Aspartate <=> GDP + Orthophosphate + N6-(1,2-Dicarboxyethyl)-AMP (R01135, EC 6.3.4.4). Catalysed by adenylosuccinate synthase: KQ929_18620.
2) N6-(1,2-Dicarboxyethyl)-AMP => AMP. N6-(1,2-Dicarboxyethyl)-AMP <=> Fumarate + AMP (R01083, EC 4.3.2.2). Catalysed by adenylosuccinate lyase: purB (KQ929_12285).
3) AMP <=> ADP. ATP + AMP <=> 2 ADP (R00127, EC 2.7.4.3). Catalysed by adenylate kinase: adk (KQ929_15700).
4) ADP <=> ATP. ATP + NDP <=> ADP + Nucleoside triphosphate (R00331, EC 2.7.4.6). Catalysed by nucleoside-diphosphate kinase: ndk.

Reaction sequence 6 (genes listed for only part of it)
1) AMP => IMP. Reaction R00181.
2) IMP => Inosine. IMP + H2O <=> Inosine + Orthophosphate (R01126, EC 3.1.3.5, 3.1.3.-). Catalysed by 5'-nucleotidase: nagD (KQ929_14795); 5'/3'-nucleotidase: surE (KQ929_04040); 5'-nucleotidase / UDP-sugar diphosphatase: ushA (KQ929_15675); GMP/IMP 5'-nucleotidase: yrfG (KQ929_01160).
3) From the substrate of step 1: AMP => Adenosine. AMP + H2O <=> Adenosine + Orthophosphate (R00183, EC 3.1.3.5). Catalysed by 5'-nucleotidase: nagD; 5'/3'-nucleotidase: surE; 5'-nucleotidase / UDP-sugar diphosphatase: ushA.
4) Adenosine => Inosine. Adenosine + H2O <=> Inosine + Ammonia (R01560, EC 3.5.4.4). Catalysed by adenosine deaminase: add (KQ929_11090); purine-nucleoside/S-methyl-5'-thioadenosine phosphorylase / adenosine deaminase: pgeF (KQ929_04810).
5) Inosine <=> Hypoxanthine. Inosine + Orthophosphate <=> Hypoxanthine + alpha-D-Ribose 1-phosphate (R01863, EC 2.4.2.1). Catalysed by purine-nucleoside phosphorylase: deoD (KQ929_17650); purine-nucleoside/S-methyl-5'-thioadenosine phosphorylase / adenosine deaminase: pgeF; purine/pyrimidine-nucleoside phosphorylase: ppnP (KQ929_16175).
6) Hypoxanthine => Xanthine. Hypoxanthine + NAD+ + H2O <=> Xanthine + NADH + H+ (R01768, EC 1.17.1.4). Catalysed by xanthine dehydrogenase YagR molybdenum-binding subunit: KQ929_13065; xanthine dehydrogenase YagT iron-sulfur-binding subunit: paoA (KQ929_13055).
7) Xanthine => Urate. Xanthine + NAD+ + H2O <=> Urate + NADH + H+ (R02103, EC 1.17.1.4). Catalysed by xanthine dehydrogenase YagR molybdenum-binding subunit: KQ929_13065; xanthine dehydrogenase YagT iron-sulfur-binding subunit: paoA.

Reaction sequence 7 (genes listed for only part of it)
1) GMP => Guanosine. GMP + H2O <=> Guanosine + Orthophosphate (R01227, EC 3.1.3.5, 3.1.3.-). Catalysed by 5'-nucleotidase: nagD; 5'/3'-nucleotidase: surE; 5'-nucleotidase / UDP-sugar diphosphatase: ushA; GMP/IMP 5'-nucleotidase: yrfG.
2) Guanosine <=> Guanine. Guanosine + Orthophosphate <=> Guanine + alpha-D-Ribose 1-phosphate (R02147, EC 2.4.2.1). Catalysed by purine-nucleoside phosphorylase: deoD; purine-nucleoside/S-methyl-5'-thioadenosine phosphorylase / adenosine deaminase: pgeF; purine/pyrimidine-nucleoside phosphorylase: ppnP.
3) Guanine => Xanthine. Reaction R01676.
4) Xanthine => Urate. Reaction R02103 (KQ929_13065, paoA), as in step 7 of reaction sequence 6.

Further reactions
AMP => Adenine. AMP + H2O <=> Adenine + D-Ribose 5-phosphate (R00182, EC 3.2.2.4). Catalysed by pyrimidine/purine-5'-nucleotide nucleosidase: ppnN (KQ929_03880).
Adenine <=> AMP. AMP + Diphosphate <=> Adenine + 5-Phospho-alpha-D-ribose 1-diphosphate (R00190, EC 2.4.2.7). Catalysed by adenine phosphoribosyltransferase: apt (KQ929_15725).
Hypoxanthine => IMP. IMP + Diphosphate <=> Hypoxanthine + 5-Phospho-alpha-D-ribose 1-diphosphate (R01132, EC 2.4.2.8). Catalysed by hypoxanthine phosphoribosyltransferase: hpt (KQ929_17005).
dGTP => Deoxyguanosine. dGTP + H2O <=> Deoxyguanosine + Triphosphate (R01856, EC 3.1.5.1). Catalysed by dGTPase: dgt (KQ929_16870).
dGMP => Deoxyguanosine. dGMP + H2O <=> Deoxyguanosine + Orthophosphate (R01968, EC 3.1.3.5, 3.1.3.89). Catalysed by 5'-nucleotidase: nagD; 5'/3'-nucleotidase: surE; 5'-deoxynucleotidase: yfbR (KQ929_06000); 5'-nucleotidase / UDP-sugar diphosphatase: ushA.
Deoxyguanosine <=> Guanine. Deoxyguanosine + Orthophosphate <=> Guanine + 2-Deoxy-D-ribose 1-phosphate (R01969, EC 2.4.2.1). Catalysed by purine-nucleoside phosphorylase: deoD.
Guanine => GMP. GMP + Diphosphate <=> Guanine + 5-Phospho-alpha-D-ribose 1-diphosphate (R01229, EC 2.4.2.22, 2.4.2.8). Catalysed by hypoxanthine phosphoribosyltransferase: hpt; xanthine phosphoribosyltransferase: gpt (KQ929_16475).
dGMP <=> dGDP. ATP + dGMP <=> ADP + dGDP (R02090, EC 2.7.4.8). Catalysed by guanylate kinase: gmk.
CMP => Cytosine. CMP + H2O <=> Cytosine + D-Ribose 5-phosphate (R00510, EC 3.2.2.10). Catalysed by pyrimidine/purine-5'-nucleotide nucleosidase: ppnN.
Uracil => UMP. UMP + Diphosphate <=> Uracil + 5-Phospho-alpha-D-ribose 1-diphosphate (R00966, EC 2.4.2.9). Catalysed by uracil phosphoribosyltransferase: upp (KQ929_05310).
UMP => Uridine. UMP + H2O <=> Uridine + Orthophosphate (R00963, EC 3.1.3.5, 3.1.3.-). Catalysed by 5'-nucleotidase: nagD; 5'/3'-nucleotidase: surE; pyrimidine 5'-nucleotidase: yjjG (KQ929_17730); 5'-nucleotidase / UDP-sugar diphosphatase: ushA.
Uridine => UMP. ATP + Uridine <=> ADP + UMP (R00964, EC 2.7.1.48). Catalysed by uridine kinase: udk (KQ929_06840).
UMP => Uracil. UMP + H2O <=> Uracil + D-Ribose 5-phosphate (R12955, EC 3.2.2.10). Catalysed by pyrimidine/purine-5'-nucleotide nucleosidase: ppnN.
Uridine => UMP. GTP + Uridine <=> GDP + UMP (R00968, EC 2.7.1.48). Catalysed by uridine kinase: udk.
Uridine => Uracil. Uridine + H2O <=> Uracil + D-Ribose (R01080, EC 3.2.2.8). Catalysed by pyrimidine-specific ribonucleoside hydrolase: rihA (KQ929_14890); ribosylpyrimidine nucleosidase: rihB (KQ929_06395).
Uridine <=> Uracil. Uridine + Orthophosphate <=> Uracil + alpha-D-Ribose 1-phosphate (R01876, EC 2.4.2.2, 2.4.2.3). Catalysed by uridine phosphorylase: udp (KQ929_00400); purine/pyrimidine-nucleoside phosphorylase: ppnP.
CMP => Cytidine. CMP + H2O <=> Cytidine + Orthophosphate (R00511, EC 3.1.3.5, 3.1.3.-). Catalysed by 5'-nucleotidase: nagD; 5'/3'-nucleotidase: surE; pyrimidine 5'-nucleotidase: yjjG; 5'-nucleotidase / UDP-sugar diphosphatase: ushA.
Cytidine => CMP. ATP + Cytidine <=> ADP + CMP (R00513, EC 2.7.1.48). Catalysed by uridine kinase: udk.
CMP <=> CDP. ATP + CMP <=> ADP + CDP (R00512, EC 2.7.4.25). Catalysed by CMP/dCMP kinase: cmk (KQ929_13510).
Cytidine => CMP. GTP + Cytidine <=> GDP + CMP (R00517, EC 2.7.1.48). Catalysed by uridine kinase: udk.
Cytidine => Uridine. Cytidine + H2O <=> Uridine + Ammonia (R01878, EC 3.5.4.5). Catalysed by cytidine deaminase: cdd (KQ929_06510).
Cytidine => Cytosine. Cytidine + H2O <=> Cytosine + D-Ribose (R02137, EC 3.2.2.8). Catalysed by pyrimidine-specific ribonucleoside hydrolase: rihA; ribosylpyrimidine nucleosidase: rihB.
Cytidine <=> Cytosine. Cytidine + Orthophosphate <=> Cytosine + alpha-D-Ribose 1-phosphate (R02296, EC 2.4.2.2). Catalysed by purine/pyrimidine-nucleoside phosphorylase: ppnP.
dUMP => dUDP. ATP + dUMP <=> ADP + dUDP (R02098, EC 2.7.4.9). Catalysed by dTMP kinase: tmk.
dUMP => Deoxyuridine. dUMP + H2O <=> Deoxyuridine + Orthophosphate (R02102, EC 3.1.3.5, 3.1.3.89, 3.1.3.-). Catalysed by 5'-nucleotidase: nagD; 5'/3'-nucleotidase: surE; 5'-deoxynucleotidase: yfbR; pyrimidine 5'-nucleotidase: yjjG; 5'-nucleotidase / UDP-sugar diphosphatase: ushA.
Deoxyuridine => dUMP. ATP + Deoxyuridine <=> ADP + dUMP (R02099, EC 2.7.1.21). Catalysed by thymidine kinase: tdk (KQ929_08660).
dCMP => Deoxycytidine. dCMP + H2O <=> Deoxycytidine + Orthophosphate (R01664, EC 3.1.3.5, 3.1.3.89, 3.1.3.-). Catalysed by 5'-nucleotidase: nagD; 5'/3'-nucleotidase: surE; 5'-deoxynucleotidase: yfbR; pyrimidine 5'-nucleotidase: yjjG; 5'-nucleotidase / UDP-sugar diphosphatase: ushA.
dCMP <=> dCDP. ATP + dCMP <=> ADP + dCDP (R01665, EC 2.7.4.25). Catalysed by CMP/dCMP kinase: cmk.
Deoxycytidine => Deoxyuridine. Deoxycytidine + H2O <=> Deoxyuridine + Ammonia (R02485, EC 3.5.4.5). Catalysed by cytidine deaminase: cdd.
dCTP => dUTP. dCTP + H2O <=> dUTP + Ammonia (R02325, EC 3.5.4.13). Catalysed by dCTP deaminase: dcd (KQ929_06845).
dTMP => Thymidine. dTMP + H2O <=> Thymidine + Orthophosphate (R01569, EC 3.1.3.5, 3.1.3.89, 3.1.3.-). Catalysed by 5'-nucleotidase: nagD; 5'/3'-nucleotidase: surE; 5'-deoxynucleotidase: yfbR; pyrimidine 5'-nucleotidase: yjjG; 5'-nucleotidase / UDP-sugar diphosphatase: ushA.
Thymidine => dTMP. ATP + Thymidine <=> ADP + dTMP (R01567, EC 2.7.1.21). Catalysed by thymidine kinase: tdk.
dTMP => Thymine. dTMP + H2O <=> Thymine + 2-Deoxy-D-ribose 1-phosphate (R12956, EC 3.2.2.10). Catalysed by pyrimidine/purine-5'-nucleotide nucleosidase: ppnN.
Thymidine <=> Thymine. Thymidine + Orthophosphate <=> Thymine + 2-Deoxy-D-ribose 1-phosphate (R01570, EC 2.4.2.2, 2.4.2.4). Catalysed by thymidine phosphorylase: deoA (KQ929_17660); purine/pyrimidine-nucleoside phosphorylase: ppnP.
dTTP => dTMP. dTTP + H2O <=> dTMP + Diphosphate (R11323, EC 3.6.1.9). Catalysed by nucleoside triphosphate diphosphatase: mazG (KQ929_03945).
Adenosine <=> Adenine. Adenosine + Orthophosphate <=> Adenine + alpha-D-Ribose 1-phosphate (R01561, EC 2.4.2.1). Catalysed by purine-nucleoside phosphorylase: deoD; purine-nucleoside/S-methyl-5'-thioadenosine phosphorylase / adenosine deaminase: pgeF; purine/pyrimidine-nucleoside phosphorylase: ppnP.
Xanthine => Xanthosine 5'-phosphate. Xanthosine 5'-phosphate + Diphosphate <=> Xanthine + 5-Phospho-alpha-D-ribose 1-diphosphate (R02142, EC 2.4.2.22, 2.4.2.8). Catalysed by hypoxanthine phosphoribosyltransferase: hpt; xanthine phosphoribosyltransferase: gpt.
Xanthosine 5'-phosphate => Xanthosine. Xanthosine 5'-phosphate + H2O <=> Xanthosine + Orthophosphate (R02719, EC 3.1.3.5). Catalysed by 5'-nucleotidase: nagD; 5'/3'-nucleotidase: surE; 5'-nucleotidase / UDP-sugar diphosphatase: ushA.
Xanthosine <=> Xanthine. Xanthosine + Orthophosphate <=> Xanthine + alpha-D-Ribose 1-phosphate (R02297, EC 2.4.2.1). Catalysed by purine-nucleoside phosphorylase: deoD; purine/pyrimidine-nucleoside phosphorylase: ppnP.
ATP => AMP. ATP + H2O <=> AMP + Diphosphate (R00087, EC 3.6.1.9). Catalysed by nucleoside triphosphate diphosphatase: mazG.
ATP => dATP. ATP + Formate <=> dATP + CO2 + H2O (R11634, EC 1.1.98.6). Catalysed by ribonucleoside-triphosphate reductase (formate): nrdD (KQ929_18305).
GTP => GMP. GTP + H2O <=> GMP + Diphosphate (R00426, EC 3.6.1.9). Catalysed by nucleoside triphosphate diphosphatase: mazG.
GTP => dGTP. GTP + Formate <=> dGTP + CO2 + H2O (R11633, EC 1.1.98.6). Catalysed by ribonucleoside-triphosphate reductase (formate): nrdD.
UTP => UMP. UTP + H2O <=> UMP + Diphosphate (R00662, EC 3.6.1.9). Catalysed by nucleoside triphosphate diphosphatase: mazG.
UTP => dUTP. UTP + Formate <=> dUTP + CO2 + H2O (R11635, EC 1.1.98.6). Catalysed by ribonucleoside-triphosphate reductase (formate): nrdD.
CTP => CMP. CTP + H2O <=> CMP + Diphosphate (R00515, EC 3.6.1.9). Catalysed by nucleoside triphosphate diphosphatase: mazG.
CTP => dCTP. CTP + Formate <=> dCTP + CO2 + H2O (R11636, EC 1.1.98.6). Catalysed by ribonucleoside-triphosphate reductase (formate): nrdD.
dIDP <=> dITP. ATP + dIDP <=> ADP + dITP (R03530, EC 2.7.4.6). Catalysed by nucleoside-diphosphate kinase: ndk.
2'-Deoxyinosine 5'-phosphate => Deoxyinosine. 2'-Deoxyinosine 5'-phosphate + H2O <=> Deoxyinosine + Orthophosphate (R12958, EC 3.1.3.5, 3.1.3.89). Catalysed by 5'-nucleotidase: nagD; 5'/3'-nucleotidase: surE; 5'-deoxynucleotidase: yfbR; 5'-nucleotidase / UDP-sugar diphosphatase: ushA.
Deoxyinosine <=> Hypoxanthine. Deoxyinosine + Orthophosphate <=> Hypoxanthine + 2-Deoxy-D-ribose 1-phosphate (R02748, EC 2.4.2.1). Catalysed by purine-nucleoside phosphorylase: deoD.
XTP => XDP. XTP + H2O <=> XDP + Orthophosphate (R12589, EC 3.6.1.73). Catalysed by inosine/xanthosine triphosphatase: yjjX (KQ929_17595).
ITP => IDP. ITP + H2O <=> IDP + Orthophosphate (R00719, EC 3.6.1.73). Catalysed by inosine/xanthosine triphosphatase: yjjX.
IDP <=> ITP. ATP + IDP <=> ADP + ITP (R00722, EC 2.7.4.6). Catalysed by nucleoside-diphosphate kinase: ndk.
dAMP <=> dADP. ATP + dAMP <=> ADP + dADP (R01547, EC 2.7.4.3). Catalysed by adenylate kinase: adk.
dAMP => Deoxyadenosine. dAMP + H2O <=> Deoxyadenosine + Orthophosphate (R02088, EC 3.1.3.5, 3.1.3.89). Catalysed by 5'-nucleotidase: nagD; 5'/3'-nucleotidase: surE; 5'-deoxynucleotidase: yfbR; 5'-nucleotidase / UDP-sugar diphosphatase: ushA.
Deoxyadenosine => Deoxyinosine. Deoxyadenosine + H2O <=> Deoxyinosine + Ammonia (R02556, EC 3.5.4.4). Catalysed by adenosine deaminase: add.
Deoxyadenosine <=> Adenine. Deoxyadenosine + Orthophosphate <=> Adenine + 2-Deoxy-D-ribose 1-phosphate (R02557, EC 2.4.2.1). Catalysed by purine-nucleoside phosphorylase: deoD.

Name of this pathway: Nucleotide metabolism - Leclercia pneumoniae
KEGG pathway lpnu01232
Class: Pathway map

Modules complete in this genome
Adenine ribonucleotide biosynthesis, IMP => ADP,ATP (M00049)
Guanine ribonucleotide biosynthesis, IMP => GDP,GTP (M00050)
Pyrimidine ribonucleotide biosynthesis, UMP => UDP/UTP,CDP/CTP (M00052)
Deoxyribonucleotide biosynthesis, ADP/GDP/CDP/UDP => dATP/dGTP/dCTP/dUTP (M00053)
Pyrimidine deoxyribonucleotide biosynthesis, UDP => dTTP (M00938)
